Inositol phosphate metabolism in Delftia acidovorans CCUG 274B
Subsystem of AGORA2 Delftia acidovorans CCUG 274B, a genome-scale metabolic model of Delftia acidovorans CCUG 274B, version 2.01. It holds 13 reactions and 16 genes.

1. 1D-1-Guanidino-3-amino-1,3-dideoxy-scyllo-inositol:pyruvate aminotransferase (GADOSIAT)
   1D-1-Guanidino-3-amino-1,3-dideoxy-scyllo-inositol + Pyruvate <=> 1D-1-Guanidino-1-deoxy-3-dehydro-scyllo-inositol + L-alanine  (cytosol)
   Genes: HMPREF9701_RS13645

2. Inositol-1, 4, 5-Trisphosphate 3-Kinase (MI145PK)
   ATP + 1D-myo-inositol 1,4,5-trisphosphate(6-) => ADP + H+ + 1D-myo-inositol 1,3,4,5-tetrakisphosphate(8-)  (cytosol)
   Genes: WP_016445901.1 or HMPREF9701_RS16510

3. Myo-Inositol 1-Phosphatase (MI1PP), EC 3.1.3.25
   H2O + 1D-myo-inositol 1-phosphate(2-) => myo-inositol + phosphate  (cytosol)
   Genes: HMPREF9701_RS15635

4. inositol 2 dehydrogenase (INS2D), EC 1.1.1.18
   myo-inositol + NAD+ => 2-Inosose + H+ + NADH  (cytosol)
   Genes: HMPREF9701_RS18510 or WP_016449902.1

5. 2-Inosose dehydratase (2INSD), EC 4.2.1.44
   2-Inosose => D-2,3-Diketo 4-deoxy-epi-inositol + H2O  (cytosol)
   Genes: HMPREF9701_RS18465 or HMPREF9701_RS18505

6. D-2,3-Diketo 4-deoxy-epi-inositol dehydratase (DKDID), EC 3.7.1
   D-2,3-Diketo 4-deoxy-epi-inositol + H2O => 2-deoxy-5-keto-D-gluconic acid + H+  (cytosol)
   Genes: HMPREF9701_RS18470

7. 5-deoxy-glucuronate isomerase (EC 5.3.1.-) (5DGCLURI), EC 5.3.1.30
   5-Deoxy glucuronic acid <=> 2-deoxy-5-keto-D-gluconic acid  (cytosol)
   Genes: WP_016449123.1 or HMPREF9701_RS12750

8. 2-Deoxy-5-Keto-D-gluconate kinase (D5KGK), EC 2.7.1.92
   ATP + 2-deoxy-5-keto-D-gluconic acid => ADP + 6-phosphonato-5-dehydro-2-deoxy-D-gluconate(3-) + H+  (cytosol)
   Genes: HMPREF9701_RS12755 and (HMPREF9701_RS12750 or WP_016449123.1)

9. D-2,3-Dikety 4-deoxy-epi-inisitol dehydratase (DKDID2), EC 3.7.1.22
   D-2,3-Diketo 4-deoxy-epi-inositol + H2O => 5-Deoxy glucuronic acid + H+  (cytosol)
   Genes: HMPREF9701_RS18470 or WP_016448390.1

10. Myo-Inositol 3-Phosphatase (MI3PP), EC 3.1.3.25
   H2O + 1D-myo-inositol 3-phosphate(2-) => myo-inositol + phosphate  (cytosol)
   Genes: HMPREF9701_RS15635

11. Myo-Inositol 4-Phosphatase (MI4PP), EC 3.1.3.25
   H2O + 1D-myo-inositol 4-phosphate(2-) => myo-inositol + phosphate  (cytosol)
   Genes: HMPREF9701_RS15635

12. myo-Inositol-hexakisphosphate 6-phosphohydrolase (MINOHPPH)
   H2O + myo-inositol hexakisphosphate(12-) <=> myo-inositol 1,3,4,5,6-pentakisphosphate(10-) + phosphate  (cytosol)
   Genes: HMPREF9701_RS01560 or HMPREF9701_RS09855

13. ATP:1-phosphatidyl-1D-myo-inositol-4-phosphate 5-phosphotransferase (PMIPPT)
   ATP + 1-phosphatidyl-1D-myo-inositol 4-phosphate(3-) <=> ADP + H+ + phosphatidylinositol 4,5-bisphosphate  (cytosol)
   Genes: WP_016445543.1